One carbon pool by folate in an organism or community that the file does not name
Subsystem of bin81.mdl (vicru93/Community-scale-metabolic-modelling-in-AD), a genome-scale metabolic model of an organism or community that the file does not name. It holds 8 reactions and 8 genes.
The model file names no subsystems; reactions are grouped by the subsystem or pathway that their identifiers have in BiGG, VMH, KEGG or MetaCyc, so a group may be only a fragment of its pathway.

reaction | equation | compartment | EC | gene rule | PMID
rxn00910_c0: 5-methyltetrahydrofolate:NADP+ oxidoreductase | NADP + 5-Methyltetrahydrofolate ⇌ NADPH + H+ + 5-10-Methylenetetrahydrofolate | cytosol | 1.5.1.20 | bin81.fa_assembly.RAST.CDS.1906_mRNA and bin81.fa_assembly.RAST.CDS.1906 | -
rxn00907_c0: 5,10-methylenetetrahydrofolate:NADP+ oxidoreductase | NADP + 5-10-Methylenetetrahydrofolate ⇌ NADPH + 5-10-Methenyltetrahydrofolate | cytosol | 1.5.1.5 | bin81.fa_assembly.RAST.CDS.1279 | -
rxn01211_c0: 5,10-Methenyltetrahydrofolate 5-hydrolase(decyclizing) | H2O + 5-10-Methenyltetrahydrofolate ⇌ H+ + 10-Formyltetrahydrofolate | cytosol | 3.5.4.9 | bin81.fa_assembly.RAST.CDS.1279 | -
rxn01654_c0: 5-Formiminotetrahydrofolate ammonia-lyase (cyclizing) | NH3 + 5-10-Methenyltetrahydrofolate → 2 H+ + 5-Formiminotetrahydrofolate | cytosol | 4.3.1.4 | bin81.fa_assembly.RAST.CDS.1953 | -
rxn01652_c0: S-Aminomethyldihydrolipoylprotein:(6S)-tetrahydrofolate aminomethyltransferase (ammonia-forming) | H2O + 5-10-Methenyltetrahydrofolate ⇌ H+ + 5-Formyltetrahydrofolate | cytosol | 2.1.2.10 | bin81.fa_assembly.RAST.CDS.1874_mRNA and bin81.fa_assembly.RAST.CDS.1874 | -
rxn04954_c0: 5-methyltetrahydrofolate:NAD+ oxidoreductase | NAD + 5-Methyltetrahydrofolate ⇌ NADH + H+ + 5-10-Methylenetetrahydrofolate | cytosol | 1.5.1.20 | bin81.fa_assembly.RAST.CDS.1906_mRNA and bin81.fa_assembly.RAST.CDS.1906 | -
rxn12649_c0: 5,6,7,8-tetrahydrofolate:NADP+ oxidoreductase | 2 NADPH + 2 H+ + Folate → 2 NADP + Tetrahydrofolate | cytosol | 1.5.1.3 | - | -
rxn00690_c0: Formate:tetrahydrofolate ligase (ADP-forming) | ATP + Formate + Tetrahydrofolate → ADP + Phosphate + 10-Formyltetrahydrofolate | cytosol | 6.3.4.3 | bin81.fa_assembly.RAST.CDS.649 and bin81.fa_assembly.RAST.CDS.649_mRNA | -